Leukotriene metabolism in Homo sapiens (part 2 of 5)
Subsystem of ecModel (SysBioChalmers/EnzymeConstrained_humanModels), a genome-scale metabolic model of Homo sapiens. It holds 1054 reactions and 125 genes.

212. (reversible) (No5)
   0.0095785 prot_Q9ULC5 [extracellular] + pmet_HMR_1266_REV [peroxisome] => 10,11-dihydro-LTB4-CoA [peroxisome] + AMP [peroxisome] + PPi [peroxisome]
   Genes: ACSL5

213. (No2)
   1.5518e-06 prot_P16152 [extracellular] + pmet_HMR_1233 [peroxisome] => 10,11-dihydro-LTB4 [peroxisome] + NADP+ [peroxisome]
   Genes: CBR1

214. (No3)
   1.5518e-06 prot_O75828 [extracellular] + pmet_HMR_1233 [peroxisome] => 10,11-dihydro-LTB4 [peroxisome] + NADP+ [peroxisome]
   Genes: CBR3

215. (reversible) (arm)
   10,11-dihydro-12-oxo-LTB4 + H+ + NADPH => pmet_HMR_1282_REV  (peroxisome)
   Genes: DHRS4 or CBR1 or CBR3

216. (reversible) (No1)
   1.5518e-06 prot_Q9BTZ2 [extracellular] + pmet_HMR_1282_REV [peroxisome] => 10,11-dihydro-12-epi-LTB4 [peroxisome] + NADP+ [peroxisome]
   Genes: DHRS4

217. (arm)
   10,11-dihydro-12-epi-LTB4 + NADP+ => pmet_HMR_1282  (peroxisome)
   Genes: DHRS4 or CBR1 or CBR3

218. (No1)
   1.1431e-06 prot_Q9BTZ2 [extracellular] + pmet_HMR_1282 [peroxisome] => 10,11-dihydro-12-oxo-LTB4 [peroxisome] + H+ [peroxisome] + NADPH [peroxisome]
   Genes: DHRS4

219. (No2)
   1.1431e-06 prot_P16152 [extracellular] + pmet_HMR_1282 [peroxisome] => 10,11-dihydro-12-oxo-LTB4 [peroxisome] + H+ [peroxisome] + NADPH [peroxisome]
   Genes: CBR1

220. (No3)
   1.1431e-06 prot_O75828 [extracellular] + pmet_HMR_1282 [peroxisome] => 10,11-dihydro-12-oxo-LTB4 [peroxisome] + H+ [peroxisome] + NADPH [peroxisome]
   Genes: CBR3

221. (reversible) (No2)
   1.5518e-06 prot_P16152 [extracellular] + pmet_HMR_1282_REV [peroxisome] => 10,11-dihydro-12-epi-LTB4 [peroxisome] + NADP+ [peroxisome]
   Genes: CBR1

222. (reversible) (No3)
   1.5518e-06 prot_O75828 [extracellular] + pmet_HMR_1282_REV [peroxisome] => 10,11-dihydro-12-epi-LTB4 [peroxisome] + NADP+ [peroxisome]
   Genes: CBR3

223. (No2)
   4.7893e-05 prot_Q53GQ0 [extracellular] + pmet_HMR_1230 [peroxisome] => 10,11-dihydro-12-oxo-LTB4 [peroxisome] + NAD+ [peroxisome]
   Genes: HSD17B12

224. (reversible) (No2)
   2.8935e-08 prot_Q9H4Y5 [extracellular] + pmet_HMR_1122_REV [peroxisome] => 12-keto-LTB4 [peroxisome] + GSH [peroxisome]
   Genes: GSTO2

225. (reversible) (No3)
   2.8935e-08 prot_P09211 [extracellular] + pmet_HMR_1122_REV [peroxisome] => 12-keto-LTB4 [peroxisome] + GSH [peroxisome]
   Genes: GSTP1

226. (reversible) (No4)
   2.8935e-08 prot_Q99735 [extracellular] + pmet_HMR_1122_REV [peroxisome] => 12-keto-LTB4 [peroxisome] + GSH [peroxisome]
   Genes: MGST2

227. (reversible) (No5)
   2.8935e-08 prot_O43708 [extracellular] + pmet_HMR_1122_REV [peroxisome] => 12-keto-LTB4 [peroxisome] + GSH [peroxisome]
   Genes: GSTZ1

228. (reversible) (No6)
   2.8935e-08 prot_P0CG30 [extracellular] + pmet_HMR_1122_REV [peroxisome] => 12-keto-LTB4 [peroxisome] + GSH [peroxisome]
   Genes: GSTT2B

229. (reversible) (No7)
   2.8935e-08 prot_P21266 [extracellular] + pmet_HMR_1122_REV [peroxisome] => 12-keto-LTB4 [peroxisome] + GSH [peroxisome]
   Genes: GSTM3

230. (reversible) (No8)
   2.8935e-08 prot_O14880 [extracellular] + pmet_HMR_1122_REV [peroxisome] => 12-keto-LTB4 [peroxisome] + GSH [peroxisome]
   Genes: MGST3

231. (reversible) (No9)
   3.7037e-06 prot_O14684 [extracellular] + pmet_HMR_1122_REV [peroxisome] => 12-keto-LTB4 [peroxisome] + GSH [peroxisome]
   Genes: PTGES

232. (reversible) (No10)
   2.8935e-08 prot_P78417 [extracellular] + pmet_HMR_1122_REV [peroxisome] => 12-keto-LTB4 [peroxisome] + GSH [peroxisome]
   Genes: GSTO1

233. (reversible) (No11)
   2.8935e-08 prot_Q03013 [extracellular] + pmet_HMR_1122_REV [peroxisome] => 12-keto-LTB4 [peroxisome] + GSH [peroxisome]
   Genes: GSTM4

234. (reversible) (No12)
   2.8935e-08 prot_O15217 [extracellular] + pmet_HMR_1122_REV [peroxisome] => 12-keto-LTB4 [peroxisome] + GSH [peroxisome]
   Genes: GSTA4

235. (reversible) (No13)
   2.8935e-08 prot_Q9Y2Q3 [extracellular] + pmet_HMR_1122_REV [peroxisome] => 12-keto-LTB4 [peroxisome] + GSH [peroxisome]
   Genes: GSTK1

236. (reversible) (No14)
   2.8935e-08 prot_P28161 [extracellular] + pmet_HMR_1122_REV [peroxisome] => 12-keto-LTB4 [peroxisome] + GSH [peroxisome]
   Genes: GSTM2

237. (reversible) (arm)
   12-oxo-c-LTB3 + H+ + NADPH => pmet_HMR_1125_REV  (peroxisome)
   Genes: DHRS4 or CBR1 or CBR3

238. (reversible) (No1)
   1.5518e-06 prot_Q9BTZ2 [extracellular] + pmet_HMR_1125_REV [peroxisome] => 10,11-dihydro-12R-hydroxy-LTC4 [peroxisome] + NADP+ [peroxisome]
   Genes: DHRS4

239. (arm)
   10,11-dihydro-12R-hydroxy-LTC4 + NADP+ => pmet_HMR_1125  (peroxisome)
   Genes: DHRS4 or CBR1 or CBR3

240. (No1)
   1.1431e-06 prot_Q9BTZ2 [extracellular] + pmet_HMR_1125 [peroxisome] => 12-oxo-c-LTB3 [peroxisome] + H+ [peroxisome] + NADPH [peroxisome]
   Genes: DHRS4

241. (No2)
   1.1431e-06 prot_P16152 [extracellular] + pmet_HMR_1125 [peroxisome] => 12-oxo-c-LTB3 [peroxisome] + H+ [peroxisome] + NADPH [peroxisome]
   Genes: CBR1

242. (No3)
   1.1431e-06 prot_O75828 [extracellular] + pmet_HMR_1125 [peroxisome] => 12-oxo-c-LTB3 [peroxisome] + H+ [peroxisome] + NADPH [peroxisome]
   Genes: CBR3

243. (reversible) (No2)
   1.5518e-06 prot_P16152 [extracellular] + pmet_HMR_1125_REV [peroxisome] => 10,11-dihydro-12R-hydroxy-LTC4 [peroxisome] + NADP+ [peroxisome]
   Genes: CBR1

244. (reversible) (No3)
   1.5518e-06 prot_O75828 [extracellular] + pmet_HMR_1125_REV [peroxisome] => 10,11-dihydro-12R-hydroxy-LTC4 [peroxisome] + NADP+ [peroxisome]
   Genes: CBR3

245. (No2)
   2.0276e-07 prot_Q9H4Y5 [extracellular] + pmet_HMR_1122 [peroxisome] => 12-oxo-c-LTB3 [peroxisome]
   Genes: GSTO2

246. (No3)
   2.0276e-07 prot_P09211 [extracellular] + pmet_HMR_1122 [peroxisome] => 12-oxo-c-LTB3 [peroxisome]
   Genes: GSTP1

247. (No4)
   2.0276e-07 prot_Q99735 [extracellular] + pmet_HMR_1122 [peroxisome] => 12-oxo-c-LTB3 [peroxisome]
   Genes: MGST2

248. (No5)
   2.0276e-07 prot_O43708 [extracellular] + pmet_HMR_1122 [peroxisome] => 12-oxo-c-LTB3 [peroxisome]
   Genes: GSTZ1

249. (No6)
   2.0276e-07 prot_P0CG30 [extracellular] + pmet_HMR_1122 [peroxisome] => 12-oxo-c-LTB3 [peroxisome]
   Genes: GSTT2B

250. (No7)
   2.0276e-07 prot_P21266 [extracellular] + pmet_HMR_1122 [peroxisome] => 12-oxo-c-LTB3 [peroxisome]
   Genes: GSTM3

251. (No8)
   2.0276e-07 prot_O14880 [extracellular] + pmet_HMR_1122 [peroxisome] => 12-oxo-c-LTB3 [peroxisome]
   Genes: MGST3

252. (No9)
   3.7037e-06 prot_O14684 [extracellular] + pmet_HMR_1122 [peroxisome] => 12-oxo-c-LTB3 [peroxisome]
   Genes: PTGES

253. (No10)
   2.0276e-07 prot_P78417 [extracellular] + pmet_HMR_1122 [peroxisome] => 12-oxo-c-LTB3 [peroxisome]
   Genes: GSTO1

254. (No11)
   2.0276e-07 prot_Q03013 [extracellular] + pmet_HMR_1122 [peroxisome] => 12-oxo-c-LTB3 [peroxisome]
   Genes: GSTM4

255. (No12)
   2.0276e-07 prot_O15217 [extracellular] + pmet_HMR_1122 [peroxisome] => 12-oxo-c-LTB3 [peroxisome]
   Genes: GSTA4

256. (No13)
   2.0276e-07 prot_Q9Y2Q3 [extracellular] + pmet_HMR_1122 [peroxisome] => 12-oxo-c-LTB3 [peroxisome]
   Genes: GSTK1

257. (No14)
   2.0276e-07 prot_P28161 [extracellular] + pmet_HMR_1122 [peroxisome] => 12-oxo-c-LTB3 [peroxisome]
   Genes: GSTM2

258. (No2)
   1.1431e-06 prot_P16152 [extracellular] + pmet_HMR_1105 [peroxisome] => 12-keto-LTB4 [peroxisome] + H+ [peroxisome] + NADPH [peroxisome]
   Genes: CBR1

259. (No3)
   1.1431e-06 prot_O75828 [extracellular] + pmet_HMR_1105 [peroxisome] => 12-keto-LTB4 [peroxisome] + H+ [peroxisome] + NADPH [peroxisome]
   Genes: CBR3

260. (arm)
   leukotriene B4 + NAD+ => pmet_HMR_1106  (peroxisome)
   Genes: DHRS4 or CBR1 or CBR3

261. (No1)
   1.1292e-06 prot_Q9BTZ2 [extracellular] + pmet_HMR_1106 [peroxisome] => 12-keto-LTB4 [peroxisome] + H+ [peroxisome] + NADH [peroxisome]
   Genes: DHRS4

262. (No2)
   1.1292e-06 prot_P16152 [extracellular] + pmet_HMR_1106 [peroxisome] => 12-keto-LTB4 [peroxisome] + H+ [peroxisome] + NADH [peroxisome]
   Genes: CBR1

263. (No3)
   1.1292e-06 prot_O75828 [extracellular] + pmet_HMR_1106 [peroxisome] => 12-keto-LTB4 [peroxisome] + H+ [peroxisome] + NADH [peroxisome]
   Genes: CBR3

264. (No1)
   H+ [mitochondria] + leukotriene B4 [mitochondria] + NADPH [mitochondria] + O2 [mitochondria] + 0.0006065 prot_Q9HBI6 [extracellular] => 20-OH-LTB4 [mitochondria] + H2O [mitochondria] + NADP+ [mitochondria]
   Genes: CYP4F11

265. (arm)
   20-OH-LTB4 + NAD+ => pmet_HMR_1130  (mitochondria)
   Genes: ADHFE1 or ADH5

266. (No1)
   0.0064977 prot_Q8IWW8 [extracellular] + pmet_HMR_1130 [mitochondria] => 20-oxo-LTB4 [mitochondria] + H+ [mitochondria] + NADH [mitochondria]
   Genes: ADHFE1

267. (reversible) (arm)
   20-oxo-LTB4 + H+ + NADH => pmet_HMR_1130_REV  (mitochondria)
   Genes: ADHFE1 or ADH5

268. (reversible) (No1)
   0.0064977 prot_Q8IWW8 [extracellular] + pmet_HMR_1130_REV [mitochondria] => 20-OH-LTB4 [mitochondria] + NAD+ [mitochondria]
   Genes: ADHFE1

269. (reversible) (No2)
   5.4466e-07 prot_P11766 [extracellular] + pmet_HMR_1130_REV [mitochondria] => 20-OH-LTB4 [mitochondria] + NAD+ [mitochondria]
   Genes: ADH5

270. (reversible) (arm)
   20-oxo-LTB4 + H2O + NAD+ => pmet_HMR_1133_REV  (mitochondria)
   Genes: ALDH3A2 or ALDH2 or ALDH1B1 or ALDH9A1 or ALDH7A1

271. (reversible) (No1)
   7.9365e-05 prot_P51648 [extracellular] + pmet_HMR_1133_REV [mitochondria] => 20-COOH-LTB4 [mitochondria] + 2 H+ [mitochondria] + NADH [mitochondria]
   Genes: ALDH3A2

272. (arm)
   20-COOH-LTB4 + 2 H+ + NADH => pmet_HMR_1133  (mitochondria)
   Genes: ALDH3A2 or ALDH2 or ALDH1B1 or ALDH9A1 or ALDH7A1

273. (No1)
   1.1574e-06 prot_P51648 [extracellular] + pmet_HMR_1133 [mitochondria] => 20-oxo-LTB4 [mitochondria] + H2O [mitochondria] + NAD+ [mitochondria]
   Genes: ALDH3A2

274. (No2)
   1.1574e-06 prot_P05091 [extracellular] + pmet_HMR_1133 [mitochondria] => 20-oxo-LTB4 [mitochondria] + H2O [mitochondria] + NAD+ [mitochondria]
   Genes: ALDH2

275. (No3)
   1.1574e-06 prot_P30837 [extracellular] + pmet_HMR_1133 [mitochondria] => 20-oxo-LTB4 [mitochondria] + H2O [mitochondria] + NAD+ [mitochondria]
   Genes: ALDH1B1

276. (No4)
   1.1574e-06 prot_P49189 [extracellular] + pmet_HMR_1133 [mitochondria] => 20-oxo-LTB4 [mitochondria] + H2O [mitochondria] + NAD+ [mitochondria]
   Genes: ALDH9A1

277. (No5)
   1.1574e-06 prot_P49419 [extracellular] + pmet_HMR_1133 [mitochondria] => 20-oxo-LTB4 [mitochondria] + H2O [mitochondria] + NAD+ [mitochondria]
   Genes: ALDH7A1

278. (arm)
   20-COOH-LTB4 + ATP + CoA => pmet_HMR_1249  (mitochondria)
   Genes: ACSL4 or ACSL3 or SLC27A2 or ACSL1 or ACSL5

279. (No1)
   0.0095785 prot_O60488 [extracellular] + pmet_HMR_1249 [mitochondria] => 20-CoA-20-oxo-LTB4 [mitochondria] + AMP [mitochondria] + PPi [mitochondria]
   Genes: ACSL4

280. (arm)
   20-CoA-20-oxo-LTB4 + O2 => pmet_HMR_1253  (mitochondria)
   Genes: ACOX3 or ACOX1

281. (No1)
   12.8601 prot_O15254 [extracellular] + pmet_HMR_1253 [mitochondria] => (18E)-20-oxo-20-CoA-LTB4 [mitochondria] + H2O2 [mitochondria]
   Genes: ACOX3

282. (No1)
   (18E)-20-oxo-20-CoA-LTB4 [mitochondria] + H2O [mitochondria] + 4.9017e-08 prot_P30084 [extracellular] + 4.9017e-08 prot_P40939 [extracellular] + 4.9017e-08 prot_Q08426 [extracellular] => 20-CoA-20-oxo-18r-hydroxy-LTB4 [mitochondria]
   Genes: HADHA and EHHADH and ECHS1

283. (No1)
   20-CoA-20-oxo-18r-hydroxy-LTB4 [mitochondria] + NAD+ [mitochondria] + 1.5288e-07 prot_P40939 [extracellular] + 1.5288e-07 prot_Q16836 [extracellular] + 1.5288e-07 prot_Q99714 [extracellular] => 18,20-dioxo-20-CoA-LTB4 [mitochondria] + H+ [mitochondria] + NADH [mitochondria]
   Genes: HSD17B10 and HADHA and HADH

284. (No1)
   18,20-dioxo-20-CoA-LTB4 [mitochondria] + CoA [mitochondria] + 1.8769e-05 prot_P40939 [extracellular] + 1.8769e-05 prot_P42765 [extracellular] + 1.8769e-05 prot_P55084 [extracellular] => 18-CoA-18-oxo-dinor-LTB4 [mitochondria] + acetyl-CoA [mitochondria]
   Genes: HADHA and HADHB and ACAA2

285. (arm)
   18-CoA-18-oxo-dinor-LTB4 + H2O => pmet_HMR_1261  (mitochondria)
   Genes: ACOT7 or ACOT2 or ACOT1

286. (No1)
   8.4175e-07 prot_O00154 [extracellular] + pmet_HMR_1261 [mitochondria] => CoA [mitochondria] + H+ [mitochondria] + omega-carboxy-trinor-LTB4 [mitochondria]
   Genes: ACOT7

287. (No2)
   8.4175e-07 prot_P49753 [extracellular] + pmet_HMR_1261 [mitochondria] => CoA [mitochondria] + H+ [mitochondria] + omega-carboxy-trinor-LTB4 [mitochondria]
   Genes: ACOT2

288. (No3)
   8.4175e-07 prot_Q86TX2 [extracellular] + pmet_HMR_1261 [mitochondria] => CoA [mitochondria] + H+ [mitochondria] + omega-carboxy-trinor-LTB4 [mitochondria]
   Genes: ACOT1

289. (No2)
   12.8601 prot_Q15067 [extracellular] + pmet_HMR_1253 [mitochondria] => (18E)-20-oxo-20-CoA-LTB4 [mitochondria] + H2O2 [mitochondria]
   Genes: ACOX1

290. (reversible) (arm)
   20-CoA-20-oxo-LTB4 + AMP + PPi => pmet_HMR_1249_REV  (mitochondria)
   Genes: ACSL4 or ACSL3 or SLC27A2 or ACSL1 or ACSL5

291. (reversible) (No1)
   0.00023148 prot_O60488 [extracellular] + pmet_HMR_1249_REV [mitochondria] => 20-COOH-LTB4 [mitochondria] + ATP [mitochondria] + CoA [mitochondria]
   Genes: ACSL4

292. (reversible) (No2)
   0.00023148 prot_O95573 [extracellular] + pmet_HMR_1249_REV [mitochondria] => 20-COOH-LTB4 [mitochondria] + ATP [mitochondria] + CoA [mitochondria]
   Genes: ACSL3

293. (reversible) (No3)
   0.00023148 prot_O14975 [extracellular] + pmet_HMR_1249_REV [mitochondria] => 20-COOH-LTB4 [mitochondria] + ATP [mitochondria] + CoA [mitochondria]
   Genes: SLC27A2

294. (reversible) (No4)
   0.00023148 prot_P33121 [extracellular] + pmet_HMR_1249_REV [mitochondria] => 20-COOH-LTB4 [mitochondria] + ATP [mitochondria] + CoA [mitochondria]
   Genes: ACSL1

295. (reversible) (No5)
   0.00023148 prot_Q9ULC5 [extracellular] + pmet_HMR_1249_REV [mitochondria] => 20-COOH-LTB4 [mitochondria] + ATP [mitochondria] + CoA [mitochondria]
   Genes: ACSL5

296. (No2)
   0.0095785 prot_O95573 [extracellular] + pmet_HMR_1249 [mitochondria] => 20-CoA-20-oxo-LTB4 [mitochondria] + AMP [mitochondria] + PPi [mitochondria]
   Genes: ACSL3

297. (No3)
   0.0095785 prot_O14975 [extracellular] + pmet_HMR_1249 [mitochondria] => 20-CoA-20-oxo-LTB4 [mitochondria] + AMP [mitochondria] + PPi [mitochondria]
   Genes: SLC27A2

298. (No4)
   0.0095785 prot_P33121 [extracellular] + pmet_HMR_1249 [mitochondria] => 20-CoA-20-oxo-LTB4 [mitochondria] + AMP [mitochondria] + PPi [mitochondria]
   Genes: ACSL1

299. (No5)
   0.0095785 prot_Q9ULC5 [extracellular] + pmet_HMR_1249 [mitochondria] => 20-CoA-20-oxo-LTB4 [mitochondria] + AMP [mitochondria] + PPi [mitochondria]
   Genes: ACSL5

300. (reversible) (No2)
   7.9365e-05 prot_P05091 [extracellular] + pmet_HMR_1133_REV [mitochondria] => 20-COOH-LTB4 [mitochondria] + 2 H+ [mitochondria] + NADH [mitochondria]
   Genes: ALDH2

301. (reversible) (No3)
   7.9365e-05 prot_P30837 [extracellular] + pmet_HMR_1133_REV [mitochondria] => 20-COOH-LTB4 [mitochondria] + 2 H+ [mitochondria] + NADH [mitochondria]
   Genes: ALDH1B1

302. (reversible) (No4)
   7.9365e-05 prot_P49189 [extracellular] + pmet_HMR_1133_REV [mitochondria] => 20-COOH-LTB4 [mitochondria] + 2 H+ [mitochondria] + NADH [mitochondria]
   Genes: ALDH9A1

303. (reversible) (No5)
   7.9365e-05 prot_P49419 [extracellular] + pmet_HMR_1133_REV [mitochondria] => 20-COOH-LTB4 [mitochondria] + 2 H+ [mitochondria] + NADH [mitochondria]
   Genes: ALDH7A1

304. (No2)
   1.5288e-07 prot_P11766 [extracellular] + pmet_HMR_1130 [mitochondria] => 20-oxo-LTB4 [mitochondria] + H+ [mitochondria] + NADH [mitochondria]
   Genes: ADH5

305. (No1)
   H+ [endoplasmic reticulum] + leukotriene B4 [endoplasmic reticulum] + NADPH [endoplasmic reticulum] + O2 [endoplasmic reticulum] + 0.0006065 prot_Q9HBI6 [extracellular] => 20-OH-LTB4 [endoplasmic reticulum] + H2O [endoplasmic reticulum] + NADP+ [endoplasmic reticulum]
   Genes: CYP4F11

306. (arm)
   20-OH-LTB4 + NAD+ => pmet_HMR_1131  (endoplasmic reticulum)
   Genes: ADHFE1 or ADH5

307. (No1)
   0.0064977 prot_Q8IWW8 [extracellular] + pmet_HMR_1131 [endoplasmic reticulum] => 20-oxo-LTB4 [endoplasmic reticulum] + H+ [endoplasmic reticulum] + NADH [endoplasmic reticulum]
   Genes: ADHFE1

308. (reversible) (arm)
   20-oxo-LTB4 + H+ + NADH => pmet_HMR_1131_REV  (endoplasmic reticulum)
   Genes: ADHFE1 or ADH5

309. (reversible) (No1)
   0.0064977 prot_Q8IWW8 [extracellular] + pmet_HMR_1131_REV [endoplasmic reticulum] => 20-OH-LTB4 [endoplasmic reticulum] + NAD+ [endoplasmic reticulum]
   Genes: ADHFE1

310. (No1)
   20-OH-LTB4 [endoplasmic reticulum] + H+ [endoplasmic reticulum] + NADPH [endoplasmic reticulum] + O2 [endoplasmic reticulum] + 0.0006065 prot_Q9HBI6 [extracellular] => 20-dihydroxy-LTB4 [endoplasmic reticulum] + H2O [endoplasmic reticulum] + NADP+ [endoplasmic reticulum]
   Genes: CYP4F11

311. (No1)
   20-dihydroxy-LTB4 [endoplasmic reticulum] + H+ [endoplasmic reticulum] + NADPH [endoplasmic reticulum] + O2 [endoplasmic reticulum] + 0.0006065 prot_Q9HBI6 [extracellular] => 20-trihydroxy-LTB4 [endoplasmic reticulum] + H2O [endoplasmic reticulum] + NADP+ [endoplasmic reticulum]
   Genes: CYP4F11

312. (reversible) (No2)
   5.4466e-07 prot_P11766 [extracellular] + pmet_HMR_1131_REV [endoplasmic reticulum] => 20-OH-LTB4 [endoplasmic reticulum] + NAD+ [endoplasmic reticulum]
   Genes: ADH5

313. (reversible) (arm)
   20-oxo-LTB4 + H2O + NAD+ => pmet_HMR_1134_REV  (endoplasmic reticulum)
   Genes: ALDH3A2 or ALDH2 or ALDH1B1 or ALDH9A1 or ALDH7A1

314. (reversible) (No1)
   7.9365e-05 prot_P51648 [extracellular] + pmet_HMR_1134_REV [endoplasmic reticulum] => 20-COOH-LTB4 [endoplasmic reticulum] + 2 H+ [endoplasmic reticulum] + NADH [endoplasmic reticulum]
   Genes: ALDH3A2

315. (arm)
   20-COOH-LTB4 + 2 H+ + NADH => pmet_HMR_1134  (endoplasmic reticulum)
   Genes: ALDH3A2 or ALDH2 or ALDH1B1 or ALDH9A1 or ALDH7A1

316. (No1)
   1.1574e-06 prot_P51648 [extracellular] + pmet_HMR_1134 [endoplasmic reticulum] => 20-oxo-LTB4 [endoplasmic reticulum] + H2O [endoplasmic reticulum] + NAD+ [endoplasmic reticulum]
   Genes: ALDH3A2

317. (No2)
   1.1574e-06 prot_P05091 [extracellular] + pmet_HMR_1134 [endoplasmic reticulum] => 20-oxo-LTB4 [endoplasmic reticulum] + H2O [endoplasmic reticulum] + NAD+ [endoplasmic reticulum]
   Genes: ALDH2

318. (No3)
   1.1574e-06 prot_P30837 [extracellular] + pmet_HMR_1134 [endoplasmic reticulum] => 20-oxo-LTB4 [endoplasmic reticulum] + H2O [endoplasmic reticulum] + NAD+ [endoplasmic reticulum]
   Genes: ALDH1B1

319. (No4)
   1.1574e-06 prot_P49189 [extracellular] + pmet_HMR_1134 [endoplasmic reticulum] => 20-oxo-LTB4 [endoplasmic reticulum] + H2O [endoplasmic reticulum] + NAD+ [endoplasmic reticulum]
   Genes: ALDH9A1

320. (No5)
   1.1574e-06 prot_P49419 [extracellular] + pmet_HMR_1134 [endoplasmic reticulum] => 20-oxo-LTB4 [endoplasmic reticulum] + H2O [endoplasmic reticulum] + NAD+ [endoplasmic reticulum]
   Genes: ALDH7A1

321. (arm)
   20-COOH-LTB4 + ATP + CoA => pmet_HMR_1250  (endoplasmic reticulum)
   Genes: ACSL4 or ACSL3 or SLC27A2 or ACSL1 or ACSL5

322. (No1)
   0.0095785 prot_O60488 [extracellular] + pmet_HMR_1250 [endoplasmic reticulum] => 20-CoA-20-oxo-LTB4 [endoplasmic reticulum] + AMP [endoplasmic reticulum] + PPi [endoplasmic reticulum]
   Genes: ACSL4

323. (reversible) (arm)
   20-CoA-20-oxo-LTB4 + AMP + PPi => pmet_HMR_1250_REV  (endoplasmic reticulum)
   Genes: ACSL4 or ACSL3 or SLC27A2 or ACSL1 or ACSL5

324. (reversible) (No1)
   0.00023148 prot_O60488 [extracellular] + pmet_HMR_1250_REV [endoplasmic reticulum] => 20-COOH-LTB4 [endoplasmic reticulum] + ATP [endoplasmic reticulum] + CoA [endoplasmic reticulum]
   Genes: ACSL4

325. (reversible) (No2)
   0.00023148 prot_O95573 [extracellular] + pmet_HMR_1250_REV [endoplasmic reticulum] => 20-COOH-LTB4 [endoplasmic reticulum] + ATP [endoplasmic reticulum] + CoA [endoplasmic reticulum]
   Genes: ACSL3

326. (reversible) (No3)
   0.00023148 prot_O14975 [extracellular] + pmet_HMR_1250_REV [endoplasmic reticulum] => 20-COOH-LTB4 [endoplasmic reticulum] + ATP [endoplasmic reticulum] + CoA [endoplasmic reticulum]
   Genes: SLC27A2

327. (reversible) (No4)
   0.00023148 prot_P33121 [extracellular] + pmet_HMR_1250_REV [endoplasmic reticulum] => 20-COOH-LTB4 [endoplasmic reticulum] + ATP [endoplasmic reticulum] + CoA [endoplasmic reticulum]
   Genes: ACSL1

328. (reversible) (No5)
   0.00023148 prot_Q9ULC5 [extracellular] + pmet_HMR_1250_REV [endoplasmic reticulum] => 20-COOH-LTB4 [endoplasmic reticulum] + ATP [endoplasmic reticulum] + CoA [endoplasmic reticulum]
   Genes: ACSL5

329. (No2)
   0.0095785 prot_O95573 [extracellular] + pmet_HMR_1250 [endoplasmic reticulum] => 20-CoA-20-oxo-LTB4 [endoplasmic reticulum] + AMP [endoplasmic reticulum] + PPi [endoplasmic reticulum]
   Genes: ACSL3

330. (No3)
   0.0095785 prot_O14975 [extracellular] + pmet_HMR_1250 [endoplasmic reticulum] => 20-CoA-20-oxo-LTB4 [endoplasmic reticulum] + AMP [endoplasmic reticulum] + PPi [endoplasmic reticulum]
   Genes: SLC27A2

331. (No4)
   0.0095785 prot_P33121 [extracellular] + pmet_HMR_1250 [endoplasmic reticulum] => 20-CoA-20-oxo-LTB4 [endoplasmic reticulum] + AMP [endoplasmic reticulum] + PPi [endoplasmic reticulum]
   Genes: ACSL1

332. (No5)
   0.0095785 prot_Q9ULC5 [extracellular] + pmet_HMR_1250 [endoplasmic reticulum] => 20-CoA-20-oxo-LTB4 [endoplasmic reticulum] + AMP [endoplasmic reticulum] + PPi [endoplasmic reticulum]
   Genes: ACSL5

333. (reversible) (No2)
   7.9365e-05 prot_P05091 [extracellular] + pmet_HMR_1134_REV [endoplasmic reticulum] => 20-COOH-LTB4 [endoplasmic reticulum] + 2 H+ [endoplasmic reticulum] + NADH [endoplasmic reticulum]
   Genes: ALDH2

334. (reversible) (No3)
   7.9365e-05 prot_P30837 [extracellular] + pmet_HMR_1134_REV [endoplasmic reticulum] => 20-COOH-LTB4 [endoplasmic reticulum] + 2 H+ [endoplasmic reticulum] + NADH [endoplasmic reticulum]
   Genes: ALDH1B1

335. (reversible) (No4)
   7.9365e-05 prot_P49189 [extracellular] + pmet_HMR_1134_REV [endoplasmic reticulum] => 20-COOH-LTB4 [endoplasmic reticulum] + 2 H+ [endoplasmic reticulum] + NADH [endoplasmic reticulum]
   Genes: ALDH9A1

336. (reversible) (No5)
   7.9365e-05 prot_P49419 [extracellular] + pmet_HMR_1134_REV [endoplasmic reticulum] => 20-COOH-LTB4 [endoplasmic reticulum] + 2 H+ [endoplasmic reticulum] + NADH [endoplasmic reticulum]
   Genes: ALDH7A1

337. (No2)
   1.5288e-07 prot_P11766 [extracellular] + pmet_HMR_1131 [endoplasmic reticulum] => 20-oxo-LTB4 [endoplasmic reticulum] + H+ [endoplasmic reticulum] + NADH [endoplasmic reticulum]
   Genes: ADH5

338. (arm)
   20-COOH-10,11-dihydro-LTB4 + NADP+ => pmet_HMR_1245  (mitochondria)
   Genes: DHRS4 or CBR1 or CBR3

339. (No1)
   1.1431e-06 prot_Q9BTZ2 [extracellular] + pmet_HMR_1245 [mitochondria] => 20-COOH-LTB4 [mitochondria] + H+ [mitochondria] + NADPH [mitochondria]
   Genes: DHRS4

340. (No2)
   1.1431e-06 prot_P16152 [extracellular] + pmet_HMR_1245 [mitochondria] => 20-COOH-LTB4 [mitochondria] + H+ [mitochondria] + NADPH [mitochondria]
   Genes: CBR1

341. (No3)
   1.1431e-06 prot_O75828 [extracellular] + pmet_HMR_1245 [mitochondria] => 20-COOH-LTB4 [mitochondria] + H+ [mitochondria] + NADPH [mitochondria]
   Genes: CBR3

342. (arm)
   20-COOH-10,11-dihydro-LTB4 + NADP+ => pmet_HMR_1246  (peroxisome)
   Genes: DHRS4 or CBR1 or CBR3

343. (No1)
   1.1431e-06 prot_Q9BTZ2 [extracellular] + pmet_HMR_1246 [peroxisome] => 20-COOH-LTB4 [peroxisome] + H+ [peroxisome] + NADPH [peroxisome]
   Genes: DHRS4

344. (arm)
   20-COOH-LTB4 + ATP + CoA => pmet_HMR_1251  (peroxisome)
   Genes: ACSL4 or ACSL3 or SLC27A2 or ACSL1 or ACSL5

345. (No1)
   0.0095785 prot_O60488 [extracellular] + pmet_HMR_1251 [peroxisome] => 20-CoA-20-oxo-LTB4 [peroxisome] + AMP [peroxisome] + PPi [peroxisome]
   Genes: ACSL4

346. (arm)
   20-CoA-20-oxo-LTB4 + O2 => pmet_HMR_1254  (peroxisome)
   Genes: ACOX3 or ACOX1

347. (No1)
   12.8601 prot_O15254 [extracellular] + pmet_HMR_1254 [peroxisome] => (18E)-20-oxo-20-CoA-LTB4 [peroxisome] + H2O2 [peroxisome]
   Genes: ACOX3

348. (No1)
   (18E)-20-oxo-20-CoA-LTB4 [peroxisome] + H2O [peroxisome] + 1.5288e-07 prot_P40939 [extracellular] + 1.5288e-07 prot_Q08426 [extracellular] + 1.5288e-07 prot_O75521 [extracellular] + 1.5288e-07 prot_P42126 [extracellular] => 20-CoA-20-oxo-18r-hydroxy-LTB4 [peroxisome]
   Genes: HADHA and EHHADH and ECI1 and ECI2

349. (No1)
   20-CoA-20-oxo-18r-hydroxy-LTB4 [peroxisome] + NAD+ [peroxisome] + 1.5288e-07 prot_Q08426 [extracellular] + 1.5288e-07 prot_P09110 [extracellular] + 1.5288e-07 prot_P51659 [extracellular] => 18,20-dioxo-20-CoA-LTB4 [peroxisome] + H+ [peroxisome] + NADH [peroxisome]
   Genes: ACAA1 and EHHADH and HSD17B4

350. (No1)
   18,20-dioxo-20-CoA-LTB4 [peroxisome] + CoA [peroxisome] + 1.8769e-05 prot_P09110 [extracellular] + 1.8769e-05 prot_Q9ULV0 [extracellular] => 18-CoA-18-oxo-dinor-LTB4 [peroxisome] + acetyl-CoA [peroxisome]
   Genes: ACAA1 and MYO5B

351. (arm)
   18-CoA-18-oxo-dinor-LTB4 + H2O => pmet_HMR_1262  (peroxisome)
   Genes: ACOT7 or ACOT2 or ACOT1

352. (No1)
   8.4175e-07 prot_O00154 [extracellular] + pmet_HMR_1262 [peroxisome] => CoA [peroxisome] + H+ [peroxisome] + omega-carboxy-trinor-LTB4 [peroxisome]
   Genes: ACOT7

353. (No2)
   8.4175e-07 prot_P49753 [extracellular] + pmet_HMR_1262 [peroxisome] => CoA [peroxisome] + H+ [peroxisome] + omega-carboxy-trinor-LTB4 [peroxisome]
   Genes: ACOT2

354. (No3)
   8.4175e-07 prot_Q86TX2 [extracellular] + pmet_HMR_1262 [peroxisome] => CoA [peroxisome] + H+ [peroxisome] + omega-carboxy-trinor-LTB4 [peroxisome]
   Genes: ACOT1

355. (No2)
   12.8601 prot_Q15067 [extracellular] + pmet_HMR_1254 [peroxisome] => (18E)-20-oxo-20-CoA-LTB4 [peroxisome] + H2O2 [peroxisome]
   Genes: ACOX1

356. (reversible) (arm)
   20-CoA-20-oxo-LTB4 + AMP + PPi => pmet_HMR_1251_REV  (peroxisome)
   Genes: ACSL4 or ACSL3 or SLC27A2 or ACSL1 or ACSL5

357. (reversible) (No1)
   0.00023148 prot_O60488 [extracellular] + pmet_HMR_1251_REV [peroxisome] => 20-COOH-LTB4 [peroxisome] + ATP [peroxisome] + CoA [peroxisome]
   Genes: ACSL4

358. (reversible) (No2)
   0.00023148 prot_O95573 [extracellular] + pmet_HMR_1251_REV [peroxisome] => 20-COOH-LTB4 [peroxisome] + ATP [peroxisome] + CoA [peroxisome]
   Genes: ACSL3

359. (reversible) (No3)
   0.00023148 prot_O14975 [extracellular] + pmet_HMR_1251_REV [peroxisome] => 20-COOH-LTB4 [peroxisome] + ATP [peroxisome] + CoA [peroxisome]
   Genes: SLC27A2

360. (reversible) (No4)
   0.00023148 prot_P33121 [extracellular] + pmet_HMR_1251_REV [peroxisome] => 20-COOH-LTB4 [peroxisome] + ATP [peroxisome] + CoA [peroxisome]
   Genes: ACSL1

361. (reversible) (No5)
   0.00023148 prot_Q9ULC5 [extracellular] + pmet_HMR_1251_REV [peroxisome] => 20-COOH-LTB4 [peroxisome] + ATP [peroxisome] + CoA [peroxisome]
   Genes: ACSL5

362. (No2)
   0.0095785 prot_O95573 [extracellular] + pmet_HMR_1251 [peroxisome] => 20-CoA-20-oxo-LTB4 [peroxisome] + AMP [peroxisome] + PPi [peroxisome]
   Genes: ACSL3

363. (No3)
   0.0095785 prot_O14975 [extracellular] + pmet_HMR_1251 [peroxisome] => 20-CoA-20-oxo-LTB4 [peroxisome] + AMP [peroxisome] + PPi [peroxisome]
   Genes: SLC27A2

364. (No4)
   0.0095785 prot_P33121 [extracellular] + pmet_HMR_1251 [peroxisome] => 20-CoA-20-oxo-LTB4 [peroxisome] + AMP [peroxisome] + PPi [peroxisome]
   Genes: ACSL1

365. (No5)
   0.0095785 prot_Q9ULC5 [extracellular] + pmet_HMR_1251 [peroxisome] => 20-CoA-20-oxo-LTB4 [peroxisome] + AMP [peroxisome] + PPi [peroxisome]
   Genes: ACSL5

366. (No2)
   1.1431e-06 prot_P16152 [extracellular] + pmet_HMR_1246 [peroxisome] => 20-COOH-LTB4 [peroxisome] + H+ [peroxisome] + NADPH [peroxisome]
   Genes: CBR1

367. (No3)
   1.1431e-06 prot_O75828 [extracellular] + pmet_HMR_1246 [peroxisome] => 20-COOH-LTB4 [peroxisome] + H+ [peroxisome] + NADPH [peroxisome]
   Genes: CBR3

368. HMR_1186
   5-oxo-(6E)-12-epi-LTB4 => 5-oxo-12-HETE  (cytosol)

369. (reversible)
   5-oxo-12-HETE => 5-oxo-(6E)-12-epi-LTB4  (cytosol)

370. (arm)
   5-oxo-(6E)-12-epi-LTB4 + H+ + NADPH => pmet_HMR_1190  (cytosol)
   Genes: DHRS4 or CBR1 or CBR3

371. (No1)
   1.5518e-06 prot_Q9BTZ2 [extracellular] + pmet_HMR_1190 [cytosol] => 6-trans-12-epi-LTB4 [cytosol] + NADP+ [cytosol]
   Genes: DHRS4

372. (reversible) (arm)
   6-trans-12-epi-LTB4 + NADP+ => pmet_HMR_1190_REV  (cytosol)
   Genes: DHRS4 or CBR1 or CBR3

373. (reversible) (No1)
   1.1431e-06 prot_Q9BTZ2 [extracellular] + pmet_HMR_1190_REV [cytosol] => 5-oxo-(6E)-12-epi-LTB4 [cytosol] + H+ [cytosol] + NADPH [cytosol]
   Genes: DHRS4

374. (arm)
   5-oxo-(6E)-12-epi-LTB4 + H+ + NADPH => pmet_HMR_1193  (cytosol)
   Genes: CYP2J2 or CYP2U1 or CYP2S1 or CYP4F11 or CYP3A7-CYP3A51P

375. (No1)
   2.1786e-05 prot_P51589 [extracellular] + pmet_HMR_1193 [cytosol] => 6,7-dihydro-5-oxo-12-epi-LTB4 [cytosol] + NADP+ [cytosol]
   Genes: CYP2J2

376. (reversible) (arm)
   6,7-dihydro-5-oxo-12-epi-LTB4 + NADP+ => pmet_HMR_1193_REV  (cytosol)
   Genes: CYP2J2 or CYP2U1 or CYP2S1 or CYP4F11 or CYP3A7-CYP3A51P

377. (reversible) (No1)
   2.2694e-06 prot_P51589 [extracellular] + pmet_HMR_1193_REV [cytosol] => 5-oxo-(6E)-12-epi-LTB4 [cytosol] + H+ [cytosol] + NADPH [cytosol]
   Genes: CYP2J2

378. (reversible) (No2)
   2.2694e-06 prot_Q7Z449 [extracellular] + pmet_HMR_1193_REV [cytosol] => 5-oxo-(6E)-12-epi-LTB4 [cytosol] + H+ [cytosol] + NADPH [cytosol]
   Genes: CYP2U1

379. (reversible) (No3)
   2.2694e-06 prot_Q96SQ9 [extracellular] + pmet_HMR_1193_REV [cytosol] => 5-oxo-(6E)-12-epi-LTB4 [cytosol] + H+ [cytosol] + NADPH [cytosol]
   Genes: CYP2S1

380. (reversible) (No4)
   6.5669e-06 prot_Q9HBI6 [extracellular] + pmet_HMR_1193_REV [cytosol] => 5-oxo-(6E)-12-epi-LTB4 [cytosol] + H+ [cytosol] + NADPH [cytosol]
   Genes: CYP4F11

381. (reversible) (arm)
   6,7-dihydro-5-oxo-12-epi-LTB4 + ATP + CoA => pmet_HMR_1200_REV  (cytosol)
   Genes: ACSL4 or ACSL3 or SLC27A2 or ACSL1 or ACSL5

382. (reversible) (No1)
   0.0095785 prot_O60488 [extracellular] + pmet_HMR_1200_REV [cytosol] => 5-oxo-12(S)-hydroxy-eicosa-(8E,10E,14Z)-trienoyl-CoA [cytosol] + AMP [cytosol] + PPi [cytosol]
   Genes: ACSL4

383. (arm)
   5-oxo-12(S)-hydroxy-eicosa-(8E,10E,14Z)-trienoyl-CoA + AMP + PPi => pmet_HMR_1200  (cytosol)
   Genes: ACSL4 or ACSL3 or SLC27A2 or ACSL1 or ACSL5

384. (No1)
   0.00023148 prot_O60488 [extracellular] + pmet_HMR_1200 [cytosol] => 6,7-dihydro-5-oxo-12-epi-LTB4 [cytosol] + ATP [cytosol] + CoA [cytosol]
   Genes: ACSL4

385. (No2)
   0.00023148 prot_O95573 [extracellular] + pmet_HMR_1200 [cytosol] => 6,7-dihydro-5-oxo-12-epi-LTB4 [cytosol] + ATP [cytosol] + CoA [cytosol]
   Genes: ACSL3

386. (No3)
   0.00023148 prot_O14975 [extracellular] + pmet_HMR_1200 [cytosol] => 6,7-dihydro-5-oxo-12-epi-LTB4 [cytosol] + ATP [cytosol] + CoA [cytosol]
   Genes: SLC27A2

387. (No4)
   0.00023148 prot_P33121 [extracellular] + pmet_HMR_1200 [cytosol] => 6,7-dihydro-5-oxo-12-epi-LTB4 [cytosol] + ATP [cytosol] + CoA [cytosol]
   Genes: ACSL1

388. (No5)
   0.00023148 prot_Q9ULC5 [extracellular] + pmet_HMR_1200 [cytosol] => 6,7-dihydro-5-oxo-12-epi-LTB4 [cytosol] + ATP [cytosol] + CoA [cytosol]
   Genes: ACSL5

389. (reversible) (No2)
   0.0095785 prot_O95573 [extracellular] + pmet_HMR_1200_REV [cytosol] => 5-oxo-12(S)-hydroxy-eicosa-(8E,10E,14Z)-trienoyl-CoA [cytosol] + AMP [cytosol] + PPi [cytosol]
   Genes: ACSL3

390. (reversible) (No3)
   0.0095785 prot_O14975 [extracellular] + pmet_HMR_1200_REV [cytosol] => 5-oxo-12(S)-hydroxy-eicosa-(8E,10E,14Z)-trienoyl-CoA [cytosol] + AMP [cytosol] + PPi [cytosol]
   Genes: SLC27A2

391. (reversible) (No4)
   0.0095785 prot_P33121 [extracellular] + pmet_HMR_1200_REV [cytosol] => 5-oxo-12(S)-hydroxy-eicosa-(8E,10E,14Z)-trienoyl-CoA [cytosol] + AMP [cytosol] + PPi [cytosol]
   Genes: ACSL1

392. (reversible) (No5)
   0.0095785 prot_Q9ULC5 [extracellular] + pmet_HMR_1200_REV [cytosol] => 5-oxo-12(S)-hydroxy-eicosa-(8E,10E,14Z)-trienoyl-CoA [cytosol] + AMP [cytosol] + PPi [cytosol]
   Genes: ACSL5

393. (No2)
   2.1786e-05 prot_Q7Z449 [extracellular] + pmet_HMR_1193 [cytosol] => 6,7-dihydro-5-oxo-12-epi-LTB4 [cytosol] + NADP+ [cytosol]
   Genes: CYP2U1

394. (No3)
   2.1786e-05 prot_Q96SQ9 [extracellular] + pmet_HMR_1193 [cytosol] => 6,7-dihydro-5-oxo-12-epi-LTB4 [cytosol] + NADP+ [cytosol]
   Genes: CYP2S1

395. (No4)
   0.0006065 prot_Q9HBI6 [extracellular] + pmet_HMR_1193 [cytosol] => 6,7-dihydro-5-oxo-12-epi-LTB4 [cytosol] + NADP+ [cytosol]
   Genes: CYP4F11

396. (reversible) (No2)
   1.1431e-06 prot_P16152 [extracellular] + pmet_HMR_1190_REV [cytosol] => 5-oxo-(6E)-12-epi-LTB4 [cytosol] + H+ [cytosol] + NADPH [cytosol]
   Genes: CBR1

397. (reversible) (No3)
   1.1431e-06 prot_O75828 [extracellular] + pmet_HMR_1190_REV [cytosol] => 5-oxo-(6E)-12-epi-LTB4 [cytosol] + H+ [cytosol] + NADPH [cytosol]
   Genes: CBR3

398. (No2)
   1.5518e-06 prot_P16152 [extracellular] + pmet_HMR_1190 [cytosol] => 6-trans-12-epi-LTB4 [cytosol] + NADP+ [cytosol]
   Genes: CBR1

399. (No3)
   1.5518e-06 prot_O75828 [extracellular] + pmet_HMR_1190 [cytosol] => 6-trans-12-epi-LTB4 [cytosol] + NADP+ [cytosol]
   Genes: CBR3

400. HMR_1241
   10,11-dihydro-20-trihydroxy-LTB4 => 20-COOH-10,11-dihydro-LTB4 + H+ + H2O  (cytosol)

401. (reversible)
   20-COOH-10,11-dihydro-LTB4 + H+ + H2O => 10,11-dihydro-20-trihydroxy-LTB4  (cytosol)

402. (arm)
   20-COOH-10,11-dihydro-LTB4 + NADP+ => pmet_HMR_1244  (cytosol)
   Genes: DHRS4 or CBR1 or CBR3

403. (No1)
   1.1431e-06 prot_Q9BTZ2 [extracellular] + pmet_HMR_1244 [cytosol] => 20-COOH-LTB4 [cytosol] + H+ [cytosol] + NADPH [cytosol]
   Genes: DHRS4

404. (arm)
   20-COOH-LTB4 + 2 H+ + NADH => pmet_HMR_1132  (cytosol)
   Genes: ALDH3A2 or ALDH2 or ALDH1B1 or ALDH9A1 or ALDH7A1

405. (No1)
   1.1574e-06 prot_P51648 [extracellular] + pmet_HMR_1132 [cytosol] => 20-oxo-LTB4 [cytosol] + H2O [cytosol] + NAD+ [cytosol]
   Genes: ALDH3A2

406. (reversible) (arm)
   20-oxo-LTB4 + H+ + NADH => pmet_HMR_1129_REV  (cytosol)
   Genes: ADHFE1 or ADH5

407. (reversible) (No1)
   0.0064977 prot_Q8IWW8 [extracellular] + pmet_HMR_1129_REV [cytosol] => 20-OH-LTB4 [cytosol] + NAD+ [cytosol]
   Genes: ADHFE1

408. (arm)
   20-OH-LTB4 + NAD+ => pmet_HMR_1129  (cytosol)
   Genes: ADHFE1 or ADH5

409. (No1)
   0.0064977 prot_Q8IWW8 [extracellular] + pmet_HMR_1129 [cytosol] => 20-oxo-LTB4 [cytosol] + H+ [cytosol] + NADH [cytosol]
   Genes: ADHFE1

410. (reversible) (arm)
   20-oxo-LTB4 + H2O + NAD+ => pmet_HMR_1132_REV  (cytosol)
   Genes: ALDH3A2 or ALDH2 or ALDH1B1 or ALDH9A1 or ALDH7A1

411. (reversible) (No1)
   7.9365e-05 prot_P51648 [extracellular] + pmet_HMR_1132_REV [cytosol] => 20-COOH-LTB4 [cytosol] + 2 H+ [cytosol] + NADH [cytosol]
   Genes: ALDH3A2

412. (arm)
   20-COOH-LTB4 + ATP + CoA => pmet_HMR_1248  (cytosol)
   Genes: ACSL4 or ACSL3 or SLC27A2 or ACSL1 or ACSL5

413. (No1)
   0.0095785 prot_O60488 [extracellular] + pmet_HMR_1248 [cytosol] => 20-CoA-20-oxo-LTB4 [cytosol] + AMP [cytosol] + PPi [cytosol]
   Genes: ACSL4

414. (reversible) (arm)
   20-CoA-20-oxo-LTB4 + AMP + PPi => pmet_HMR_1248_REV  (cytosol)
   Genes: ACSL4 or ACSL3 or SLC27A2 or ACSL1 or ACSL5

415. (reversible) (No1)
   0.00023148 prot_O60488 [extracellular] + pmet_HMR_1248_REV [cytosol] => 20-COOH-LTB4 [cytosol] + ATP [cytosol] + CoA [cytosol]
   Genes: ACSL4

416. (reversible) (No2)
   0.00023148 prot_O95573 [extracellular] + pmet_HMR_1248_REV [cytosol] => 20-COOH-LTB4 [cytosol] + ATP [cytosol] + CoA [cytosol]
   Genes: ACSL3

417. (reversible) (No3)
   0.00023148 prot_O14975 [extracellular] + pmet_HMR_1248_REV [cytosol] => 20-COOH-LTB4 [cytosol] + ATP [cytosol] + CoA [cytosol]
   Genes: SLC27A2

418. (reversible) (No4)
   0.00023148 prot_P33121 [extracellular] + pmet_HMR_1248_REV [cytosol] => 20-COOH-LTB4 [cytosol] + ATP [cytosol] + CoA [cytosol]
   Genes: ACSL1

419. (reversible) (No5)
   0.00023148 prot_Q9ULC5 [extracellular] + pmet_HMR_1248_REV [cytosol] => 20-COOH-LTB4 [cytosol] + ATP [cytosol] + CoA [cytosol]
   Genes: ACSL5

420. (No2)
   0.0095785 prot_O95573 [extracellular] + pmet_HMR_1248 [cytosol] => 20-CoA-20-oxo-LTB4 [cytosol] + AMP [cytosol] + PPi [cytosol]
   Genes: ACSL3

421. (No3)
   0.0095785 prot_O14975 [extracellular] + pmet_HMR_1248 [cytosol] => 20-CoA-20-oxo-LTB4 [cytosol] + AMP [cytosol] + PPi [cytosol]
   Genes: SLC27A2

422. (No4)
   0.0095785 prot_P33121 [extracellular] + pmet_HMR_1248 [cytosol] => 20-CoA-20-oxo-LTB4 [cytosol] + AMP [cytosol] + PPi [cytosol]
   Genes: ACSL1

423. (No5)
   0.0095785 prot_Q9ULC5 [extracellular] + pmet_HMR_1248 [cytosol] => 20-CoA-20-oxo-LTB4 [cytosol] + AMP [cytosol] + PPi [cytosol]
   Genes: ACSL5

424. (reversible) (No2)
   7.9365e-05 prot_P05091 [extracellular] + pmet_HMR_1132_REV [cytosol] => 20-COOH-LTB4 [cytosol] + 2 H+ [cytosol] + NADH [cytosol]
   Genes: ALDH2

425. (reversible) (No3)
   7.9365e-05 prot_P30837 [extracellular] + pmet_HMR_1132_REV [cytosol] => 20-COOH-LTB4 [cytosol] + 2 H+ [cytosol] + NADH [cytosol]
   Genes: ALDH1B1

426. (reversible) (No4)
   7.9365e-05 prot_P49189 [extracellular] + pmet_HMR_1132_REV [cytosol] => 20-COOH-LTB4 [cytosol] + 2 H+ [cytosol] + NADH [cytosol]
   Genes: ALDH9A1

427. (reversible) (No5)
   7.9365e-05 prot_P49419 [extracellular] + pmet_HMR_1132_REV [cytosol] => 20-COOH-LTB4 [cytosol] + 2 H+ [cytosol] + NADH [cytosol]
   Genes: ALDH7A1

428. (No2)
   1.5288e-07 prot_P11766 [extracellular] + pmet_HMR_1129 [cytosol] => 20-oxo-LTB4 [cytosol] + H+ [cytosol] + NADH [cytosol]
   Genes: ADH5

429. (No1)
   20-OH-LTB4 [cytosol] + H+ [cytosol] + NADPH [cytosol] + O2 [cytosol] + 0.0006065 prot_Q9HBI6 [extracellular] => 20-dihydroxy-LTB4 [cytosol] + H2O [cytosol] + NADP+ [cytosol]
   Genes: CYP4F11

430. (No1)
   20-dihydroxy-LTB4 [cytosol] + H+ [cytosol] + NADPH [cytosol] + O2 [cytosol] + 0.0006065 prot_Q9HBI6 [extracellular] => 20-trihydroxy-LTB4 [cytosol] + H2O [cytosol] + NADP+ [cytosol]
   Genes: CYP4F11